47678.1147 (emmamglass/PATHGENN): Reactions with no subsystem
Organism: Bacteroides caccae
96 reactions and 188 genes.
The model names genes by KEGG entries, such as bcac:CGC64_03230. These are probably homologs, not this organism's own genes.

- H2S2O3 + O-Acetyl-L-serine + trdrd <-> Acetate + Sulfite + L-Cysteine + trdox + H+ in the cytosol. O3-Acetyl-L-serine acetate-lyase (adding hydrogen sulfide) (EC 2.5.1.47, 2.5.1.49), encoded by bcac:CGC64_03230 or bcac:CGC64_17670 or bcac:CGC64_17175 or bcac:CGC64_06585 or pfla:Pflav_073950.
- 3 H2O + NADP + H2S <-> NADPH + 5 H+ + Sulfite in the cytosol. Hydrogen Sulfide Nadp Oxidoreductase, encoded by ppsy:AOC04_00640 or rpc:RPC_0660.
- ATP + L-Tyrosine + L-Cysteine + 1-deoxy-D-xylulose5-phosphate -> 4-Hydroxy-benzylalcohol + H2O + CO2 + PPi + AMP + L-Alanine + 2 H+ + 4-Methyl-5--2-phosphoethyl-thiazole in the cytosol. thiazole phosphate synthesis, no gene assigned.
- N-Acetylmuramoyl-Ala + H2O <-> N-Acetyl-D-muramoate + L-Alanine in the cytosol. N-Acetylmuramoyl-Ala amidohydrolase (EC 3.5.1.28), encoded by bcac:CGC64_17665 or top:TOPB45_0428 or bcac:CGC64_11550 or pek:FFJ24_018405 or ssr:SALIVB_1124 or bcac:CGC64_14175 or bcac:CGC64_18020 or bcae:A4V03_18370 or bcac:CGC64_08610 or bcac:CGC64_15840 or kzo:NCTC404_02059 or afla:FHG64_01435 or bcac:CGC64_12065 or spsy:AZE41_12685 or aap:NT05HA_0610 or asb:RATSFB_0177 or cth:Cthe_0605 or fpf:DCC35_18615 or pep:AQ505_07115 or bcac:CGC64_18720 or roc:HF520_02550.
- 0.5 L-Alanine + 0.25 L-Arginine + 0.5 L-Asparagine + 0.5 L-Aspartate + 0.05 L-Cysteine + 0.25 L-Glutamine + 0.5 L-Glutamate + 0.5 Glycine + 0.05 L-Histidine + 0.5 L-Isoleucine + 0.5 L-Leucine + 0.5 L-Lysine + 0.25 L-Methionine + 0.5 L-Phenylalanine + 0.25 L-Proline + 0.5 L-Serine + 0.5 L-Threonine + 0.05 L-Tryptophan + 0.25 L-Tyrosine + 0.5 L-Valine + H2O + 20 ATP -> Protein biosynthesis + 20 ADP + 20 Phosphate in the cytosol. Protein biosynthesis, no gene assigned.
- 0.4 Protein biosynthesis + 0.15 RNA transcription + 0.05 DNA replication + 0.05 Lipid + 0.2 Cofactor Pool + 20 H2O + 20 ATP -> Biomass + 20 ADP + 20 Phosphate in the cytosol. Biomass Reaction, no gene assigned.
- NAD + 4-Hydroxy-benzylalcohol -> NADH + H+ + p-Hydroxybenzaldehyde in the cytosol. 4-hydroxy-benzyl-alcohol dehydrogenase, no gene assigned.
- 2 GTP <-> cdiGMP + 2 PPi + 2 H+ in the cytosol. Pled (EC 2.7.7.65), encoded by pcm:AY601_2202 or pep:AQ505_20000 or gba:J421_2715 or tjr:TherJR_1765 or mpur:MARPU_09760 or fln:FLA_1421 or kst:KSMBR1_1896 or pseg:D3H65_12040 or arac:E0W69_007880 or pseg:D3H65_14115 or afw:Anae109_2257 or nko:Niako_1300 or arb:A9P82_06070 or pek:FFJ24_001360 or mfz:AOB57_012800 or mpc:Mar181_1915 or chit:FW415_19480 or sbx:CA265_01480 or pgo:FSB84_16470 or chit:FW415_16785 or gen:GM3709_169 or twi:Thewi_2388 or caby:Cabys_1654.
- H2O + cdiGMP <-> 5'-Phosphoguanylyl(3'->5')guanosine + H+ in the cytosol. Phosphodiesterase (Misleading) (EC 3.1.4.52), encoded by vqi:CCZ37_04540.
- Adenylylselenate + ATP <-> 3'-Phosphoadenylylselenate + ADP + H+ in the cytosol. ATP:adenylylsulfate 3'-phosphotransferase (EC 2.7.1.25), encoded by aol:S58_11700 or fer:FNB15_04195 or aar:Acear_2132 or bcac:CGC64_10415 or gxl:H845_1736.
- GDP-mannose + D-GlcA-beta-(1->2)-D-Man-alpha-(1->3)-D-Glc-beta-(1->4)-D-Glc-alpha-1-diphospho-ditrans,octacis-undecaprenol <-> D-Man-beta-(1,4)- GlcA-beta-(1,2)-D-Man-alpha-(1,3)-D-Glc-beta-(1,4)-Glc-alpha-1-diphosphoundecaprenol + GDP in the cytosol. GDP-mannose:GlcA-beta-(1->2)-D-Man-alpha-(1->3)-D-Glc-beta-(1->4)-D-Glc-alpha-1-diphospho-ditrans,octacis-undecaprenol 4-beta-mannosyltransferase (EC 2.4.1.251), encoded by mik:FOE78_04005 or ecog:FIV45_07895.
- 2 H+ + 2 Reducedferredoxin <-> 2 Oxidizedferredoxin + H2 in the cytosol. (FeFe)-hydrogenase (EC 1.12.7.2, 1.12.99.-), encoded by mfo:Metfor_0144 or atm:ANT_22050 or ctc:CTC_02417 or dwd:DSCW_39420.
- Succinyl-CoA + CO2 + H+ + Reducedferredoxin <-> CoA + 2-Oxoglutarate + Oxidizedferredoxin in the cytosol. 2-oxoglutarate synthase (EC 1.2.7.3), encoded by bcac:CGC64_10275 or bcac:CGC64_10280 or bth:BT_0333 or gsb:GSUB_06830 or phy:AJ81_02945 or bcac:CGC64_02610 or bcac:CGC64_02605 or bcac:CGC64_10290.
- tRNA containing cnm5s2U + H2O + O2 <-> Glyoxalate + tRNA containing 5-aminomethyl-2-thiouridine + H2O2 in the cytosol. tRNA containing 5-carboxymethylaminomethyl-2-thiouridine:oxygenoxidoreductase (EC 1.5.3.-), encoded by cps:CPS_3808.
- tRNA containing 5-aminomethyl-2-thiouridine + S-Adenosyl-L-methionine <-> tRNA containing 5-methylaminomethyl-2-thiouridylate + S-Adenosyl-homocysteine + H+ in the cytosol. S-adenosyl-L-methionine:tRNA 5-methylaminomethyl-2-thiouridinemethyltransferase (EC 2.1.1.61), encoded by cps:CPS_3808.
- Monocarboxylic acid amide + H2O <-> Carboxylic acid + NH3 in the cytosol. Monocarboxylic acid amide amidohydrolase (EC 3.5.1.4), encoded by vei:Veis_0353 or lagg:B0E33_10030.
- 4 Cytochrome c2+ + O2 + 4 H+ <-> 4 Cytochrome c3+ + 2 H2O in the cytosol. Cytochrome C Oxidase (EC 1.7.2.1, 1.9.3.1), encoded by hhy:Halhy_4875 or bpq:BPC006_I0493 or pcaf:DSC91_005712 or buz:AYM40_01460 or bxb:DR64_1849.
- Adenosine 3-5-bisphosphate + H2O -> Phosphate + AMP in the cytosol. 3'(2'),5'-BISPHOSPHATE-NUCLEOTIDASE-RXN (EC 3.1.3.7), encoded by bcac:CGC64_10405 or bcac:CGC64_06495 or kst:KSMBR1_2007.
- Base Q + tRNA guanine <-> tRNA queuine + Guanine in the cytosol. tRNA-guanine:queuine tRNA-ribosyltransferase (EC 2.4.2.29), encoded by psf:PSE_3210 or bcac:CGC64_13480.
- NADH + H+ + Oxidized glutathione <-> NAD + 2 GSH in the cytosol. glutathione-disulfide reductase (EC 1.8.1.7), encoded by llm:llmg_2331.
- Cyanoglycoside + H2O <-> Cyanohydrin + D-Glucose in the cytosol. Cyanoglycoside glucohydrolase (EC 3.2.1.21), encoded by bcac:CGC64_08345 or bfs:BF9343_0822 or bcac:CGC64_17390 or salh:HMF8227_00894 or bcac:CGC64_16450 or bcac:CGC64_08385 or bis:DXK01_002960 or bcac:CGC64_05095 or bcac:CGC64_03220 or ttu:TERTU_3750.
- D-Glucose + Galactose -> LACT + H2O in the cytosol. B-Galactosidase (EC 3.2.1.108, 3.2.1.23), encoded by fgg:FSB75_17425 or bcac:CGC64_01000 or alus:STSP2_02529 or csto:CGC58_06395 or pmw:B2K_29645 or bcac:CGC64_03275 or fcm:BIW12_07185 or orh:Ornrh_0591 or bcac:CGC64_03515 or bcac:CGC64_04240 or psn:Pedsa_3402 or bcac:CGC64_07470 or bcac:CGC64_06895 or bcac:CGC64_07215 or bcac:CGC64_02935 or bcac:CGC64_16105 or bth:BT_0993 or alus:STSP2_02465 or ahe:Arch_1292 or bcac:CGC64_09270 or bcac:CGC64_08655 or tth:TT_P0220 or bcac:CGC64_16355 or pbk:Back11_57910.
- 14 Farnesylfarnesylgeraniol + 37 1-4-Dihydroxy-2-naphthoate <-> 27 CO2 + 14 PPi + 135 H+ + 47 2dmmq7 in the cytosol. R05617_c, encoded by bcac:CGC64_17950.
- Glycodeoxycholate + H2O <-> Deoxycholate + Glycine in the cytosol. Glycodeoxycholate amidohydrolase (EC 3.5.1.24), encoded by bfb:VU15_14395 or mmed:Mame_02196.
- Taurodeoxycholate + H2O <-> Taurine + Deoxycholate in the cytosol. Taurodeoxycholate amidohydrolase (EC 3.5.1.24), encoded by bfb:VU15_14395 or mmed:Mame_02196.
- NADP + 6-O-phosphonato-alpha-D-glucopyranose <-> NADPH + H+ + 6-phospho-D-glucono-1-5-lactone in the cytosol. Glucose 6-Phosphate Dehydrogenase (G6P-A) (EC 1.1.1.49), encoded by bcac:CGC64_11325.
- D-Fructose + ATP <-> D-fructose-6-phosphate + ADP + H+ in the cytosol. Fructokinase (EC 2.7.1.1, 2.7.1.4), encoded by bcac:CGC64_17260 or bme:BMEI1779 or bcac:CGC64_04050 or bcac:CGC64_16865.
- H2O + NAD + UDP-glucose -> UDPglucuronate + NADH + 4 H+ in the cytosol. Udp Glucose Nad 6 Oxidoreductase, encoded by bcac:CGC64_13445 or bcac:CGC64_18645 or bcac:CGC64_13000.
- N-Acetyl-beta-D-galactosaminyl-(1->4)-beta-D- glucuronosylproteoglycan + UDPglucuronate <-> beta-D-Glucuronosyl-(1->3)-N-acetyl-beta-D-galactosaminyl-(1->4)- beta-D-glucuronosylproteoglycan + UDP in the cytosol. Alpha-D-Glucuronate:N-Acetyl-Beta-D-Galactosaminyl-(1->4)-Beta-D-Glucuronosyl-Proteoglycan 3-Beta-Glucuronosyltransferase (EC 2.4.1.226), encoded by cph:Cpha266_2341 or fbl:Fbal_0446 or ifl:C1H71_08995 or pmu:PM0775.
- NADH + FAD + H+ <-> NAD + FADH2 in the cytosol. Fadh2:Nad+ Oxidoreductase (EC 1.5.1.37), encoded by psil:PMA3_18105.
- NADH + 2 H+ + Riboflavin <-> Reduced riboflavin + NAD in the cytosol. Reduced-Riboflavin:Nad+ Oxidoreductase (EC 1.5.1.30, 1.5.1.41), encoded by psil:PMA3_18105.
- Se-Adenosylselenohomocysteine + H2O <-> Selenohomocysteine + Adenosine in the cytosol. Se-Adenosylselenohomocysteine hydrolase (EC 3.3.1.1), encoded by bcac:CGC64_02345.
- 2-Hydroxyethyl-ThPP + Pyruvate <-> (2S)-2-hydroxy-2-methyl-3-oxobutanoate + TPP in the cytosol. (S)-2-Acetolactate pyruvate-lyase (carboxylating) (EC 2.2.1.6), encoded by bcac:CGC64_18245 or bcac:CGC64_18250.
- 2-Oxobutyrate + 2-Hydroxyethyl-ThPP <-> 2-Aceto-2-hydroxybutanoate + TPP in the cytosol. (S)-2-Aceto-2-hydroxybutanoate pyruvate-lyase (carboxylating) (EC 2.2.1.6), encoded by bcac:CGC64_18245 or bcac:CGC64_18250.
- Pyruvate + 2-Hydroxyethyl-ThPP <-> TPP + ALCTT in the cytosol. 2-Acetolactate pyruvate-lyase (carboxylating) (EC 2.2.1.6), encoded by bcac:CGC64_18245 or bcac:CGC64_18250.
- Purine + Ribose 1-phosphate -> Nebularine + Phosphate in the cytosol. Purine-Nucleoside:Phosphate Ribosyltransferase (EC 2.4.2.1), encoded by bcac:CGC64_17335.
- dTDPglucose <-> dTDP-galactose in the cytosol. dTDPglucose 4-epimerase (EC 5.1.3.2), encoded by bcac:CGC64_12125 or bmx:BMS_1207 or bvs:BARVI_07710.
- 5beta-Cholestane-3alpha,7alpha,26-triol + NAD <-> 3alpha,7alpha-Dihydroxy-5beta-cholestan-26-al + NADH + H+ in the cytosol. rxn03282 (EC 1.1.1.1), encoded by bfr:BF1290.
- Acyl-[acyl-carrier protein] + NADP <-> trans-2,3-Dehydroacyl-[acyl-carrier protein] + NADPH + H+ in the cytosol. 1.3.1.10-RXN (EC 1.3.1.104, 1.3.1.39), encoded by bcac:CGC64_07250.
- tRNA uridine + C15812 + ATP <-> tRNA containing s2U + C15811 + PPi + AMP in the cytosol. [enzyme]-S-sulfanylcysteine:tRNA-uridine sulfurtransferase(ATP-hydrolysing) (EC 2.8.1.4), encoded by bcac:CGC64_04315 or bcac:CGC64_09690 or bcac:CGC64_06180.
- Citrate <-> Isocitrate in the cytosol. Aconitate Hydratase, Glyoxysome (EC 4.2.1.3), encoded by bcac:CGC64_18225 or hyf:DTO96_101282.
- NAD + 4-(Phosphonooxy)-threonine -> NADH + CO2 + 3-Amino-2-oxopropyl phosphate in the cytosol. 4-(phosphonooxy)threonine:NAD oxidoreductase (EC 1.1.1.262), encoded by bcac:CGC64_08185.
- 2 S + S-Adenosyl-L-methionine + Protein N6-(octanoyl)lysine <-> Protein N6-(lipoyl)lysine + L-Methionine + H+ + 5'-Deoxyadenosine in the cytosol. Protein N6 Octanoyl Lysine Sulfur Sulfurtransferase, encoded by bcac:CGC64_07270.
- D-Glucuronyl-N-acetyl-1,3-beta-D-galactosaminylproteoglycan + UDP-N-acetyl-D-galactosamine <-> N-Acetyl-beta-D-galactosaminyl-1,4-beta-D-glucuronyl-N-acetyl-1,3- beta-D-galactosaminylproteoglycan + UDP in the cytosol. Udp-N-Acetyl-D-Galactosamine:D-Glucuronyl-N-Acetyl-1,3-Beta-D-Galactosaminylproteoglycan Beta-1,4-N-Acetylgalactosaminyltransferase (EC 2.4.1.175), encoded by cph:Cpha266_2341 or fbl:Fbal_0446 or ifl:C1H71_08995 or pmu:PM0775.
- UDP-L-arabinofuranose <-> UDP-L-arabinose in the cytosol. Os03g0599800 protein (EC 5.4.99.30), encoded by bcac:CGC64_04430 or bcac:CGC64_04375.
- Starch <-> Dextrin in the cytosol. Alpha-Amylase, Amy3, Putative / 1,4-Alpha-D-Glucan Glucanohydrolase, Putative (EC 3.2.1.1), encoded by fat:DVK85_07720 or bcac:CGC64_07740.
- H2O + Melibiose <-> Galactose + ALPHA-D-GLUCOSE in the cytosol. Melibiose Galactohydrolase (Glc-A), encoded by dori:FH5T_01990 or bcac:CGC64_04690 or bxy:BXY_19750 or elz:FCS00_03410.
- D-Mannose1-phosphate + ALPHA-D-GLUCOSE -> (Glc)1 (Man)1 + Phosphate in the cytosol. 4-O-beta-D-mannopyranosyl-D-glucopyranose:phosphate alpha-D-mannosyltransferase (EC 2.4.1.281), encoded by bcac:CGC64_03035 or stq:Spith_0081.
- 3 Quinolinate + H+ + 5 PRPP -> 13 CO + 6 PPi + 3 Nicotinate ribonucleotide in the cytosol. Nicotinate Nucleotide Pyrophosphate Phosphoribosyltransferase Carboxylating, encoded by bcac:CGC64_16070.
- kdo2-lipid a + Undecaprenyl phosphate alpha-L-Ara4N <-> alpha-Kdo-(2->4)-alpha-Kdo-(2->6)-[4-P-L-Ara4N]-lipid A + (2Z,6Z,10Z,14Z,18Z,22Z,26Z,30Z,34E,38E)-3,7,11,15,19,23,27,31,35,39,43-undecamethyltetratetraconta-2,6,10,14,18,22,26,30,34,38,42-undecaen-1-yl phosphate in the cytosol. 4-amino-4-deoxy-alpha-L-arabinopyranosyl ditrans,octacis-undecaprenyl phosphate:KDO2-lipid A 4-amino-4-deoxy-alpha-L-arabinopyranosyltransferase (EC 2.4.2.43), encoded by tgr:Tgr7_3093.
- (2Z,6Z,10Z,14Z,18Z,22Z,26Z,30Z,34E,38E)-3,7,11,15,19,23,27,31,35,39,43-undecamethyltetratetraconta-2,6,10,14,18,22,26,30,34,38,42-undecaen-1-yl phosphate + UDP-glucose <-> alpha-D-Glucopyranosyl-diphospho-ditrans,octacis-undecaprenol + UMP in the cytosol. UDP-glucose:ditrans,octacis-undecaprenyl-phosphate glucose phosphotransferase (EC 2.7.8.31), encoded by agv:OJF2_64560 or slm:BIZ42_17880 or bsa:Bacsa_0200.
- Lipid IV(A) + Undecaprenyl phosphate alpha-L-Ara4N <-> Lipid IIA + (2Z,6Z,10Z,14Z,18Z,22Z,26Z,30Z,34E,38E)-3,7,11,15,19,23,27,31,35,39,43-undecamethyltetratetraconta-2,6,10,14,18,22,26,30,34,38,42-undecaen-1-yl phosphate in the cytosol. Undecaprenyl Phosphate-Alpha-L-Ara4N Transferase (EC 2.4.2.43), encoded by tgr:Tgr7_3093.
- kdo2-lipid iva + Undecaprenyl phosphate alpha-L-Ara4N <-> 4'-alpha-L-Ara4N-alpha-KDO-(2->4)-alpha-KDO-(2->6)-lipid IVA + (2Z,6Z,10Z,14Z,18Z,22Z,26Z,30Z,34E,38E)-3,7,11,15,19,23,27,31,35,39,43-undecamethyltetratetraconta-2,6,10,14,18,22,26,30,34,38,42-undecaen-1-yl phosphate in the cytosol. Undecaprenyl Phosphate-Alpha-L-Ara4N Transferase (EC 2.4.2.43), encoded by tgr:Tgr7_3093.
- N-Acetyl-D-hexosamine + ATP <-> 2-acetamido-2-deoxy-1-O-phosphonato-alpha-D-glucopyranose + ADP + H+ in the cytosol. ATP:N-acetyl-D-hexosamine 1-phosphotransferase (EC 2.7.1.162), encoded by blm:BLLJ_1622.
- ATP + N-Acetyl-beta-D-glucosamine <-> ADP + H+ + 2-acetamido-2-deoxy-1-O-phosphonato-alpha-D-glucopyranose in the cytosol. ATP:N-acetyl-D-glucosamine 1-phosphotransferase (EC 2.7.1.162), encoded by pfus:ADJ77_02985 or rva:Rvan_3095.
- H2O + 2 NAD + L-Histidinol <-> 2 NADH + 3 H+ + L-Histidine in the cytosol. Histidinol dehydrogenase (EC 1.1.1.23), encoded by bcac:CGC64_09920 or tpi:TREPR_3204.
- Dihydrolipoamide + NAD <-> NADH + H+ + Lipoamide in the cytosol. Dihydrolipoamide Dehydrogenase (EC 1.8.1.4), encoded by bcac:CGC64_10205 or bcac:CGC64_03615.
- 3-Methyl-2-oxobutanoate + Lipoamide + H+ -> S-(2-Methylpropionyl)-dihydrolipoamide + CO2 in the cytosol. 3-Methyl-2-Oxobutanoate:Lipoamide Oxidoreductase(Decarboxylating And Acceptor-2-Methylpropanoylating) (EC 1.2.4.4), encoded by bcac:CGC64_10220 or sta:STHERM_c19760.
- 2-Oxo-3-methylvalerate + H+ + Lipoamide <-> S-(2-Methylbutanoyl)-dihydrolipoamide + CO2 in the cytosol. 2-oxoisovalerate dehydrogenase, putative / 3-methyl-2-oxobutanoate dehydrogenase, putative / branched-chain alpha-keto acid dehydrogenase E1 alpha subunit, putative (EC 1.2.4.4), encoded by bcac:CGC64_10220 or sta:STHERM_c19760.
- Vitamin K + NADH + H+ <-> Reduced Vitamin K + NAD in the cytosol. NADH:(quinone-acceptor) oxidoreductase (EC 1.6.5.2), encoded by dat:HRM2_16600 or bbp:BBPR_1114 or hoe:IMCC20628_00099 or bcz:BCE33L3128.
- Holo-[carboxylase] + ATP + H2CO3 <-> Carboxybiotin-carboxyl-carrier protein + ADP + Phosphate + H+ in the cytosol. biotin carboxylase (EC 6.3.4.14), encoded by bcac:CGC64_15550 or bcac:CGC64_17625.
- 2-Dehydro-D-galactonate + NADP <-> 2,5-diketo-D-gluconate + NADPH + H+ in the cytosol. 2-dehydro-L-idonate:NADP+ 5-oxidoreductase (EC 1.1.1.274), encoded by sgd:ELQ87_38315.
- [Protein]-L-serine + UDP-N-acetylglucosamine <-> [Protein]-3-O-(N-acetyl-D-glucosaminyl)-L-serine + UDP in the cytosol. UDP-N-acetyl-D-glucosamine:protein-O-beta-N-acetyl-D-glucosaminyl transferase (EC 2.4.1.255), encoded by mana:MAMMFC1_02625.
- 2-Inosose -> D-2,3-Diketo 4-deoxy-epi-inositol + H2O in the cytosol. R05659, encoded by tez:BKM78_09430 or add:HUW48_22575.
- tRNA with a 3' cytidine + CTP <-> tRNA with a 3' CC + PPi + H+ in the cytosol. CTP:tRNA cytidylyltransferase (EC 2.7.7.72), encoded by gfo:GFO_2283.
- tRNA with a 3' CC + ATP <-> tRNA with a 3' CCA end + PPi + H+ in the cytosol. ATP:tRNA adenylyltransferase (EC 2.7.7.72), encoded by gfo:GFO_2283.
- Methanol + H2O2 -> 2 H2O + Formaldehyde in the cytosol. Methanol Hydrogen Peroxide Oxidoreductase (EC 1.11.1.21, 1.11.1.6, 1.11.1.7), encoded by bfr:BF1245.
- H2O + ATP + Selenomethionine <-> Se-Adenosylselenomethionine + Phosphate + PPi + H+ in the cytosol. Atp:L-Selenomethione S-Adenosyltransferase (EC 2.5.1.6), encoded by bcac:CGC64_03690.
- 16 NADPH + 15 H+ + Acetoacetyl-ACP + 7 Malonyl-acyl-carrierprotein- -> Octadecanoyl-ACP + 8 H2O + 16 NADP + 7 CO2 + 7 ACP in the cytosol. Fatty Acid Biosynthesis (N-C18:0), no gene assigned.
- H+ + Glycerol-3-phosphate + Octadecanoyl-ACP -> 1-octadecanoyl-sn-glycerol 3-phosphate + ACP in the cytosol. glycerol-3-phosphate acyltransferase (C18:0) (EC 2.3.1.15), no gene assigned.
- 1-octadecanoyl-sn-glycerol 3-phosphate + 2 H+ + Octadecanoyl-ACP -> 1,2-dioctadecanoyl-sn-glycerol 3-phosphate + ACP in the cytosol. 1-octadecanoyl-sn-glycerol 3-phosphate O-acyltransferase (n-C18:0) (EC 2.3.1.51), no gene assigned.
- 1,2-dioctadecanoyl-sn-glycerol 3-phosphate + CTP -> CDP-1,2-dioctadecanoylglycerol + PPi + H+ in the cytosol. CDP-diacylglycerol synthetase (n-C18:0) (EC 2.7.7.41), no gene assigned.
- Glycerol-3-phosphate + CDP-1,2-dioctadecanoylglycerol -> CMP + Phosphatidylglycerophosphate dioctadecanoyl in the cytosol. Phosphatidylglycerol synthase (n-C18:0) (EC 2.7.8.5), no gene assigned.
- Phosphatidylglycerophosphate dioctadecanoyl + H2O -> Phosphate + H+ + Phosphatidylglycerol dioctadecanoyl in the cytosol. phosphatidylglycerol phosphate phosphatase (n-C18:0) (EC 3.1.3.27), no gene assigned.
- 0.005 Phosphatidylglycerophosphate ditetradecanoyl + 0.005 Phosphatidylglycerophosphate dihexadecanoyl + 0.005 Phosphatidylglycerol dioctadecanoyl + 0.005 Diglucosyl-1,2 dipalmitoylglycerol + 0.005 Monoglucosyl-1,2 dipalmitoylglycerol + 0.005 Diglucosyl-1,2 dimyristoylglycerol + 0.005 Monoglucosyl-1,2 dimyristoylglycerol -> Lipid in the cytosol. Lipid composition, no gene assigned.
- H2O + AIR -> 2 Formate + 4 H+ + 4-Amino-5-phosphomethyl-2-methylpyrimidine in the cytosol. 4-amino-2-methyl-5-phosphomethylpyrimidine synthetase, no gene assigned.
- H+ + Glycerol-3-phosphate + Palmitoyl-CoA -> 1-hexadecanoyl-sn-glycerol 3-phosphate + CoA in the cytosol. Glycerol-3-Phosphate: Acyl-Coa Acyltransferase (16:0) (EC 2.3.1.15), no gene assigned.
- Palmitoyl-CoA + 1-hexadecanoyl-sn-glycerol 3-phosphate -> CoA + 1,2-dihexadecanoyl-sn-glycerol 3-phosphate in the cytosol. palmitoyl-1-acylglycerol-3-phosphate O-acyltransferase (EC 2.3.1.51), no gene assigned.
- 1,2-dihexadecanoyl-sn-glycerol 3-phosphate + H2O -> 1,2-Diacyl-sn-glycerol dihexadecanoyl + Phosphate + H+ in the cytosol. Phosphatidate phosphatase (n-C16:0) (EC 3.1.3.4), no gene assigned.
- UDP-glucose + 1,2-Diacyl-sn-glycerol dihexadecanoyl -> UDP + Monoglucosyl-1,2 dipalmitoylglycerol in the cytosol. palmitoyl-UDP-glucosyltransferase (monoglucosyl), no gene assigned.
- UDP-glucose + Monoglucosyl-1,2 dipalmitoylglycerol -> UDP + Diglucosyl-1,2 dipalmitoylglycerol in the cytosol. palmitoyl-UDP-glucosyltransferase (diglucosyl), no gene assigned.
- CTP + 1,2-dihexadecanoyl-sn-glycerol 3-phosphate -> PPi + H+ + CDP-1,2-dihexadecanoylglycerol in the cytosol. CDP-diacylglycerol synthetase (n-C16:0) (EC 2.7.7.41), no gene assigned.
- CDP-1,2-dihexadecanoylglycerol + Glycerol-3-phosphate -> CMP + Phosphatidylglycerophosphate dihexadecanoyl in the cytosol. Phosphatidylglycerol synthase (n-C16:0) (EC 2.7.8.5), no gene assigned.
- 14 NADPH + Acetyl-CoA + 20 H+ + 7 Malonyl-CoA -> 6 H2O + 14 NADP + 8 CoA + 7 CO2 + Palmitate in the cytosol. B-Ketoacyl Synthetase (Palmitate, N-C16:0), no gene assigned.
- 0.5 CTP + 0.5 UTP + 2 ATP + 0.5 GTP + H2O -> RNA transcription + 2 ADP + 2 Phosphate + PPi in the cytosol. RNA transcription, no gene assigned.
- dATP + 0.5 dCTP + TTP + 0.5 dGTP + 4 ATP + H2O -> DNA replication + 4 ADP + 4 Phosphate + PPi in the cytosol. DNA replication, no gene assigned.
- 0.005 BIOT + 0.005 PAN + 0.005 Pyridoxol + 0.005 Folate + 0.005 Nicotinamide + 0.005 ABEE + 0.005 Riboflavin + 0.005 Thiamin + 0.005 Co2+ + 0.005 Mn2+ + 0.005 Mg + 0.005 Na+ + 0.005 Ca2+ + 0.005 Fe2+ + 0.005 K+ + 0.005 Cl- + 0.005 Acetyl-CoA + 0.0005 CoA + 0.0005 FAD + 0.005 NAD + 0.005 NADH + 0.005 NADP + 0.005 NADPH + 0.005 ATP + 0.005 ADP + 0.5 Phosphate + 0.005 PPi + 0.005 GTP + 0.005 GDP -> Cofactor Pool in the cytosol. Cofactor Pool, no gene assigned.
- GTP + H+ + dTMP -> GDP + dTDP in the cytosol. rxn47401_c, no gene assigned.
- Glycerol-3-phosphate + Myristoyl-ACP -> ACP + 1-tetradecanoyl-sn-glycerol 3-phosphate in the cytosol. glycerol-3-phosphate acyltransferase (C14:0) (EC 2.3.1.15), no gene assigned.
- 1-tetradecanoyl-sn-glycerol 3-phosphate + H+ + Myristoyl-ACP -> 1,2-ditetradecanoyl-sn-glycerol 3-phosphate + ACP in the cytosol. 1-tetradecanoyl-sn-glycerol 3-phosphate O-acyltransferase (n-C14:0) (EC 2.3.1.51), no gene assigned.
- 1,2-ditetradecanoyl-sn-glycerol 3-phosphate + H2O -> 1,2-Diacyl-sn-glycerol ditetradecanoyl + Phosphate + H+ in the cytosol. Phosphatidate phosphatase (n-C14:0) (EC 3.1.3.4), no gene assigned.
- UDP-glucose + 1,2-Diacyl-sn-glycerol ditetradecanoyl -> UDP + Monoglucosyl-1,2 dimyristoylglycerol in the cytosol. myristoyl-UDP-glucosyltransferase (monoglucosyl), no gene assigned.
- Monoglucosyl-1,2 dimyristoylglycerol + UDP-glucose -> Diglucosyl-1,2 dimyristoylglycerol + UDP in the cytosol. myristoyl-UDP-glucosyltransferase (diglucosyl), no gene assigned.
- CTP + 1,2-ditetradecanoyl-sn-glycerol 3-phosphate -> PPi + H+ + CDP-1,2-ditetradecanoylglycerol in the cytosol. CDP-diacylglycerol synthetase (n-C14:0) (EC 2.7.7.41), no gene assigned.
- CDP-1,2-ditetradecanoylglycerol + Glycerol-3-phosphate -> CMP + Phosphatidylglycerophosphate ditetradecanoyl in the cytosol. Phosphatidylglycerol synthase (n-C14:0) (EC 2.7.8.5), no gene assigned.
- 3 H2O + 3 NADPH + Selenide -> 3 NADP + 10 H+ + Selenite in the cytosol. Hydrogen selenide:NADP+ oxidoreductase (EC 1.8.1.2), no gene assigned.

Genes: bcac:CGC64_03230, bcac:CGC64_17670, bcac:CGC64_17175, bcac:CGC64_06585, pfla:Pflav_073950, pcm:AY601_2202, pep:AQ505_20000, gba:J421_2715, tjr:TherJR_1765, mpur:MARPU_09760, fln:FLA_1421, kst:KSMBR1_1896, pseg:D3H65_12040, arac:E0W69_007880, pseg:D3H65_14115, afw:Anae109_2257, nko:Niako_1300, arb:A9P82_06070, pek:FFJ24_001360, mfz:AOB57_012800, mpc:Mar181_1915, chit:FW415_19480, sbx:CA265_01480, pgo:FSB84_16470, chit:FW415_16785, gen:GM3709_169, twi:Thewi_2388, caby:Cabys_1654, bcac:CGC64_10220, sta:STHERM_c19760, aol:S58_11700, fer:FNB15_04195, aar:Acear_2132, bcac:CGC64_10415, gxl:H845_1736, fgg:FSB75_17425, bcac:CGC64_01000, alus:STSP2_02529, csto:CGC58_06395, pmw:B2K_29645, bcac:CGC64_03275, fcm:BIW12_07185, orh:Ornrh_0591, bcac:CGC64_03515, bcac:CGC64_04240, psn:Pedsa_3402, bcac:CGC64_07470, bcac:CGC64_06895, bcac:CGC64_07215, bcac:CGC64_02935, bcac:CGC64_16105, bth:BT_0993, alus:STSP2_02465, ahe:Arch_1292, bcac:CGC64_09270, bcac:CGC64_08655, tth:TT_P0220, bcac:CGC64_16355, pbk:Back11_57910, mik:FOE78_04005, ecog:FIV45_07895, mfo:Metfor_0144, atm:ANT_22050, ctc:CTC_02417, dwd:DSCW_39420, cps:CPS_3808, vei:Veis_0353, lagg:B0E33_10030, bcac:CGC64_17665, top:TOPB45_0428, bcac:CGC64_11550, pek:FFJ24_018405, ssr:SALIVB_1124, bcac:CGC64_14175, bcac:CGC64_18020, bcae:A4V03_18370, bcac:CGC64_08610, bcac:CGC64_15840, kzo:NCTC404_02059, afla:FHG64_01435, bcac:CGC64_12065, spsy:AZE41_12685, aap:NT05HA_0610, asb:RATSFB_0177, cth:Cthe_0605, fpf:DCC35_18615, pep:AQ505_07115, bcac:CGC64_18720, roc:HF520_02550, bcac:CGC64_10275, bcac:CGC64_10280, bth:BT_0333, gsb:GSUB_06830, phy:AJ81_02945, bcac:CGC64_02610, bcac:CGC64_02605, bcac:CGC64_10290, vqi:CCZ37_04540, hhy:Halhy_4875, bpq:BPC006_I0493, pcaf:DSC91_005712, buz:AYM40_01460, bxb:DR64_1849, bcac:CGC64_10405, bcac:CGC64_06495, kst:KSMBR1_2007, psf:PSE_3210, bcac:CGC64_13480, llm:llmg_2331, bcac:CGC64_08345, bfs:BF9343_0822, bcac:CGC64_17390, salh:HMF8227_00894, bcac:CGC64_16450, bcac:CGC64_08385, bis:DXK01_002960, bcac:CGC64_05095, bcac:CGC64_03220, ttu:TERTU_3750, agv:OJF2_64560, slm:BIZ42_17880, bsa:Bacsa_0200, bcac:CGC64_17950, bfb:VU15_14395, mmed:Mame_02196, bcac:CGC64_11325, bcac:CGC64_17260, bme:BMEI1779, bcac:CGC64_04050, bcac:CGC64_16865, bcac:CGC64_13445, bcac:CGC64_18645, bcac:CGC64_13000, psil:PMA3_18105, bcac:CGC64_02345, bcac:CGC64_18245, bcac:CGC64_18250, bcac:CGC64_17335, bcac:CGC64_12125, bmx:BMS_1207, bvs:BARVI_07710, bfr:BF1290, bcac:CGC64_07250, bcac:CGC64_03035, stq:Spith_0081, bcac:CGC64_04315, bcac:CGC64_09690, bcac:CGC64_06180, bcac:CGC64_18225, hyf:DTO96_101282, bcac:CGC64_08185, bcac:CGC64_07270, cph:Cpha266_2341, fbl:Fbal_0446, ifl:C1H71_08995, pmu:PM0775, bcac:CGC64_04430, bcac:CGC64_04375, fat:DVK85_07720, bcac:CGC64_07740, dori:FH5T_01990, bcac:CGC64_04690, bxy:BXY_19750, elz:FCS00_03410, bcac:CGC64_16070, tgr:Tgr7_3093, blm:BLLJ_1622, bcac:CGC64_09920, tpi:TREPR_3204, bcac:CGC64_10205, bcac:CGC64_03615, dat:HRM2_16600, bbp:BBPR_1114, hoe:IMCC20628_00099, bcz:BCE33L3128, pfus:ADJ77_02985, rva:Rvan_3095, bcac:CGC64_15550, bcac:CGC64_17625, ppsy:AOC04_00640, rpc:RPC_0660, sgd:ELQ87_38315, mana:MAMMFC1_02625, tez:BKM78_09430, add:HUW48_22575, gfo:GFO_2283, bfr:BF1245, bcac:CGC64_03690